One subsystem of SRR9275409.asm1 (Gibbons-Lab/2021_microbiome_course_data), a genome-scale metabolic model of an organism or community that the file does not name: 5 reactions and 3 genes.
The model file names no subsystems; reactions are grouped by the subsystem or pathway that their identifiers have in BiGG, VMH, KEGG or MetaCyc, so a group may be only a fragment of its pathway.

1. Alpha-glucuronidase, de-branching xylan
   H2O + Xylan (4 backbone units, 1 glcur side chain) <-> D-Glucuronate + Xylotetraose  (cytosol)
   Genes: k141_127_85

2. Exo-xylosidase
   3 H2O + Xylotetraose <-> 4 D-Xylose  (cytosol)
   Genes: k141_108_17

3. Exo-xylosidase
   2 H2O + Xylotriose <-> 3 D-Xylose  (cytosol)
   Genes: k141_108_17

4. Exo-xylosidase
   H2O + Xylobiose <-> 2 D-Xylose  (cytosol)
   Genes: k141_108_17

5. Xylanase (endo-acting) (extracellular)
   H2O + Xylan (8 backbone units, 2 glcur side chain) -> 2 Xylan (4 backbone units, 1 glcur side chain)  (extracellular space)
   Genes: k141_32_9

Subsystem: Xylan Metabolism